Oscillatoria-nigro-viridis (paromita98/RECONSTRUCTION-OF-GENOME-SCALE-METABOLIC-MODEL): 4-nitrophenol degradation I
Organism: an organism or community that the file does not name
4 reactions and 4 genes.

1. 4-Hydroxymuconic-semialdehyde:NAD+ oxidoreductase (rxn03551_c0), EC 1.2.1.61
   H2O + NAD + 4-Hydroxymuconic semialdehyde -> 2 H+ + NADH + Maleylacetate  (cytosol)
   Genes: NC_019729_1_153372_151996 or NC_019729_1_3263747_3262245 or NC_019729_1_976462_977724
   KEGG R05236; MetaNetX MNXR109412

2. 3-oxoadipate:NAD+ oxidoreductase (rxn02141_c0), EC 1.3.1.32
   H+ + NADH + Maleylacetate -> NAD + 3-Oxoadipate  (cytosol)
   Genes: NC_019729_1_153372_151996 or NC_019729_1_3263747_3262245 or NC_019729_1_976264_977718
   KEGG R02988; MetaNetX MNXR107871

3. 3-oxoadipate:NADP+ oxidoreductase (rxn02142_c0), EC 1.3.1.32
   H+ + NADPH + Maleylacetate -> NADP + 3-Oxoadipate  (cytosol)
   Genes: NC_019729_1_153372_151996 or NC_019729_1_3263747_3262245 or NC_019729_1_976264_977718
   KEGG R02989; MetaNetX MNXR107872

4. maleylacetate reductase (rxn16086_c0), EC 1.3.1.32
   H+ + NADH + 5-Methylmaleylacetate -> NAD + 2-Methyl-3-oxoadipate  (cytosol)
   Genes: NC_019729_1_153372_151996 or NC_019729_1_3263747_3262245 or NC_019729_1_976264_977718

Genes: NC_019729_1_153372_151996, NC_019729_1_3263747_3262245, NC_019729_1_976264_977718, NC_019729_1_976462_977724